Nitrogen metabolism in Acinetobacter ursingii NIPH 706
Subsystem of 1217716.3 (emmamglass/ProbioticsAndWomensHealth), a genome-scale metabolic model of Acinetobacter ursingii NIPH 706. It holds 5 reactions and 11 genes.
The model file names no subsystems; reactions are grouped by the subsystem or pathway that their identifiers have in BiGG, VMH, KEGG or MetaCyc, so a group may be only a fragment of its pathway.
Identifiers like mzi:HWN40_01995 are KEGG genes, often of other species, which seem to stand in for this genome's matching genes.

1. reduced ferredoxin:dinitrogen oxidoreductase (ATP-hydrolysing), EC 1.18.6.1
   N2 + 8 Reducedferredoxin + 16 H2O + 16 ATP <-> 8 Oxidizedferredoxin + H2 + 16 ADP + 16 Phosphate + 2 NH3 + 6 H+  (cytosol)
   Genes: mzi:HWN40_01995 or cac:CA_C0253

2. ethylnitronate:oxygen 2-oxidoreductase (nitrite-forming), EC 1.13.12.16
   Ethylnitronate + O2 + H+ + FMNH2 <-> H2O + FMN + Acetaldehyde + Nitrite  (cytosol)
   Genes: aug:URS_3233 or reh:H16_B0364

3. ammonium-hydroxide:NADP+ oxidoreductase, EC 1.7.1.4
   Nitrite + 3 NADH + 4 H+ -> NH4OH + H2O + 3 NAD  (cytosol)
   Genes: aug:URS_2831 or cgd:CR3_4250 or mmw:Mmwyl1_2815

4. ATP:carbamate phosphotransferase, EC 2.7.2.2
   Carbamate + ATP <-> ADP + Carbamoylphosphate  (cytosol)
   Genes: aug:URS_2128 or haxi:HAALTHF_04080n or aug:URS_2129

5. Nitrile aminohydrolase, EC 3.5.5.1, 3.5.5.2, 3.5.5.5
   R-CN + 2 H2O <-> NH3 + Carboxylic acid  (cytosol)
   Genes: dar:Daro_3329

Genes: aug:URS_2831, cgd:CR3_4250, mmw:Mmwyl1_2815, mzi:HWN40_01995, cac:CA_C0253, aug:URS_3233, reh:H16_B0364, aug:URS_2128, haxi:HAALTHF_04080n, aug:URS_2129, dar:Daro_3329